Vitamin B12 and protoheme metabolism in an organism or community that the file does not name
Subsystem of W294_S159.asm1 (Gibbons-Lab/2023_cdiff_venturelli), a genome-scale metabolic model of an organism or community that the file does not name. It holds 3 reactions and 3 genes.
The model file names no subsystems; reactions are grouped by the subsystem or pathway that their identifiers have in BiGG, VMH, KEGG or MetaCyc, so a group may be only a fragment of its pathway.

reaction | equation | compartment | EC | gene rule | PMID
GDOCBIK | Adenosyl cobinamide + GTP <=> Adenosyl cobinamide phosphate + GDP + H+ | cytosol | - | W294_S159_k141_147_21 | -
SAMU3 | S-Adenosyl-L-methionine + 7 H+ + Uroporphyrinogen III => S-Adenosyl-L-homocysteine + Precorrin-1 | cytosol | - | W294_S159_k141_147_1 or W294_S159_k141_147_3 | -
ALMPC | S-Adenosyl-L-methionine + Precorrin-1 => S-Adenosyl-L-homocysteine + Dihydrosirohydrochlorin + 8 H+ | cytosol | - | W294_S159_k141_147_3 | -

Genes: W294_S159_k141_147_3, W294_S159_k141_147_21, W294_S159_k141_147_1